One subsystem of AGORA2 Streptococcus agalactiae GB00919, a genome-scale metabolic model of Streptococcus agalactiae GB00919, version 2.01: 8 reactions and 8 genes.

1. Alanine Racemase, EC 5.1.1.1
   L-alanine <-> D-alanine  (cytosol)
   Genes: 1154949.3.1869.peg

2. D-alanine--D-alanine ligase (EC 6.3.2.4)
   2 D-alanine + ATP -> ADP + D-Alanyl-D-alanine + H+ + phosphate  (cytosol)

3. N-Acetyl-L-Aspartate Amidohydrolase, EC 3.5.1.15
   N-acetyl-L-aspartate(2-) + H2O -> Acetate + L-aspartate  (cytosol)
   Genes: SAG0358_RS0109460

4. argininosuccinate synthase, reversible, EC 6.3.4.5
   L-aspartate + ATP + L-citrulline <-> AMP + N(omega)-(L-Arginino)succinate + H+ + Diphosphate  (cytosol)
   Genes: 1154949.3.1098_23.peg

5. Argininosuccinate Lyase, EC 4.3.2.1
   N(omega)-(L-Arginino)succinate <-> L-arginine + Fumarate  (cytosol)
   Genes: 1154949.3.1097_26.peg or 1154949.3.1972_25.peg

6. asparagine synthetase, EC 6.3.1.1
   L-aspartate + ATP + Ammonium -> AMP + L-asparagine + H+ + Diphosphate  (cytosol)
   Genes: 1154949.3.1260.peg

7. L-Asparagine Amidohydrolase / Cyanoamino Acid Metabolism / Nitrogen Metabolism Ec:3.5.1.1 Ec:3.5.1.38
   L-asparagine + H2O -> L-aspartate + Ammonium  (cytosol)
   Genes: 1154949.3.1864_15.peg

8. Aspartate Transaminase, EC 2.6.1.1
   2-Oxoglutarate + L-aspartate <-> L-glutamate + Oxaloacetate  (cytosol)
   Genes: 1154949.3.1185.peg

Genes: 1154949.3.1869.peg, 1154949.3.1097_26.peg, 1154949.3.1972_25.peg, 1154949.3.1098_23.peg, 1154949.3.1260.peg, 1154949.3.1185.peg, SAG0358_RS0109460, 1154949.3.1864_15.peg

Subsystem: Alanine and aspartate metabolism